Others in Enterococcus faecium ERV1
Subsystem of AGORA2 Enterococcus faecium ERV1, a genome-scale metabolic model of Enterococcus faecium ERV1, version 2.01. It holds 4 reactions and 10 genes.

1. Malonate decarboxylase (MALDC), EC 4.1.1.89
   Malonate + H+ -> Acetate + CO2  (cytosol)
   Genes: unknown gene and HMPREF1361_RS13280 and unknown gene and HMPREF1361_RS13285 and unknown gene and HMPREF1361_RS13290 and HMPREF1361_RS13275
   MetaNetX MNXR8903

2. Trimetaphosphate hydrolase (TMPH)
   H2O + Trimetaphosphate <-> H+ + triphosphate(5-)  (cytosol)
   Genes: E6A31_RS12765 [WP_002287450.1]

3. triphosphoribosyl-dephospho-CoA synthase (TPRDPCOAS)
   ATP + Dephospho-CoA + H+ <-> Adenine + 2-(5-triphosphoribosyl)-3-dephospho-CoA  (cytosol)
   Genes: HMPREF1361_RS10350 or HMPREF1361_RS06035 or WP_002289038.1 or upp [WP_002294095.1]

4. Peptide-methionine thioredoxin-disulfide S-oxidoreductase (TRDOXOX)
   H2O + Peptide-L-methionine + Oxidized thioredoxin <-> Peptide-L-methionine (R)-S-oxide + Reduced thioredoxin  (cytosol)
   Genes: HMPREF1361_RS02920
   MetaNetX MNXR85179

Genes: HMPREF1361_RS13280, HMPREF1361_RS13285, HMPREF1361_RS13290, HMPREF1361_RS13275, E6A31_RS12765, HMPREF1361_RS10350, HMPREF1361_RS06035, WP_002289038.1, upp, HMPREF1361_RS02920